Organism: Bacteroides ovatus ATCC 8483
Category: Metabolite Pathway / Metabolic
Propagated by homology from SMP0001901

## Summary
Pseudouridine is phosphorylated by interacting with atp and a psuK resulting in the release of an ADP, a hydrogen ion and a pseudouridine 5'-phosphate. The latter compound then reacts with water through a pseudouridine 5'-phosphate glycosidase resulting in the release of a uracil and D-ribofuranose 5-phosphate

Pathway: Purine Degradation (SMP0466371)